One subsystem of Path2Models BMID000000142239, a genome-scale metabolic model of Prevotella dentalis (strain ATCC 49559 / DSM 3688 / JCM 13448 / NCTC 12043 / ES 2772): 14 reactions and 9 genes.
The model assigns no subsystems; reactions are grouped by the KEGG pathway of their KEGG reaction, so a group may be only a fragment of its pathway. Arrows are two-way because the pipeline did not curate directions.

reaction | equation | compartment | EC | gene rule | PMID
Nicotinamide amidohydrolase | H2O + nicotinamide <-> NH4(+) + nicotinate | intracellular | 3.5.1.19 | Prede_1636 | -
Nicotinate D-ribonucleoside:orthophosphate ribosyltransferase | H(+) + nicotinate + alpha-D-ribose 1-phosphate(2-) <-> beta-D-ribosylnicotinate + phosphate | intracellular | 2.4.2.1 | Prede_1993 | -
Nicotinate D-ribonucleotide phosphohydrolase | nicotinate beta-D-ribonucleotide + H2O <-> beta-D-ribosylnicotinate + phosphate | intracellular | 3.1.3.5 | Prede_0289 or Prede_0894 | -
Nicotinate D-ribonucleotide:diphosphate phosphoribosyltransferase | H(+) + nicotinate + 5-phosphoribosyl diphosphate <-> diphosphate(3-) + nicotinate beta-D-ribonucleotide | intracellular | 2.4.2.11 | Prede_0036 | -
Deamino-NAD+ nucleotidohydrolase | H2O + deamido-NAD(2-) <-> 2 H(+) + AMP + nicotinate beta-D-ribonucleotide | intracellular | 3.6.1.22, 3.6.1.9 | Prede_0584 | -
ATP:nicotinamide-nucleotide adenylyltransferase | H(+) + nicotinate beta-D-ribonucleotide + ATP <-> diphosphate(3-) + deamido-NAD(2-) | intracellular | 2.7.7.1, 2.7.7.18 | Prede_1177 | -
Deamido-NAD+:L-glutamine amido-ligase (AMP-forming) | H2O + ATP + deamido-NAD(2-) + L-glutamine zwitterion <-> H(+) + diphosphate(3-) + AMP + NAD(+) + L-glutamate | intracellular | 6.3.1.5, 6.3.5.1 | Prede_2320 | -
NAD+ phosphohydrolase | H2O + NAD(+) <-> 2 H(+) + AMP + beta-nicotinamide D-ribonucleotide | intracellular | 3.6.1.22, 3.6.1.9, 6.5.1.2 | Prede_0584 | -
ATP:nicotinamide-nucleotide adenylyltransferase | H(+) + ATP + beta-nicotinamide D-ribonucleotide <-> diphosphate(3-) + NAD(+) | intracellular | 2.7.7.1, 2.7.7.18 | Prede_1177 | -
ATP:NAD+ 2'-phosphotransferase | H(+) + NADP(+) + ADP <-> ATP + NAD(+) | intracellular | 2.7.1.23 | Prede_1132 | -
deamido-NAD+:ammonia ligase (AMP-forming) | H(+) + diphosphate(3-) + AMP + NAD(+) <-> NH4(+) + ATP + deamido-NAD(2-) | intracellular | 6.3.1.5, 6.3.5.1 | Prede_2320 | -
NADPH:NAD+ oxidoreductase | NADPH + NAD(+) <-> NADH(2-) + NADP(+) | intracellular | 1.6.1.1, 1.6.1.2 | Prede_1132 | -
Nicotinamide ribonucleotide phosphohydrolase | H2O + beta-nicotinamide D-ribonucleotide <-> beta-nicotinamide D-riboside + phosphate | intracellular | 3.1.3.5 | Prede_0289 or Prede_0894 | -
N-Ribosylnicotinamide:orthophosphate ribosyltransferase | H(+) + nicotinamide + alpha-D-ribose 1-phosphate(2-) <-> beta-nicotinamide D-riboside + phosphate | intracellular | 2.4.2.1 | Prede_1993 | -

Genes: Prede_0584, Prede_0289, Prede_0894, Prede_1993, Prede_1177, Prede_2320, Prede_0036, Prede_1636, Prede_1132

Subsystem: Nicotinate and nicotinamide metabolism